A KEGG organism pathway
Organism: Salmonella enterica subsp. enterica serovar Typhimurium UK-1 (Prokaryotes > Bacteria > Enterobacteria > Salmonella)
Genes are placed on KEGG's reference pathway by orthology. The organism may not use every step.

Reaction sequence 1
Step 1: Sulfate => Adenylyl sulfate. ATP + Sulfate <=> Diphosphate + Adenylyl sulfate (R00529, EC 2.7.7.4). Catalysed by sulfate adenylyltransferase subunit 1: cysN (STMUK_2923); sulfate adenylyltransferase subunit 2: cysD (STMUK_2924).
Step 2: Adenylyl sulfate => 3'-Phosphoadenylyl sulfate. ATP + Adenylyl sulfate <=> ADP + 3'-Phosphoadenylyl sulfate (R00509, EC 2.7.1.25). Catalysed by adenylylsulfate kinase: cysC (STMUK_2922).
Step 3: 3'-Phosphoadenylyl sulfate => Sulfite. Thioredoxin + 3'-Phosphoadenylyl sulfate <=> Thioredoxin disulfide + Sulfite + Adenosine 3',5'-bisphosphate (R02021, EC 1.8.4.8). Catalysed by phosphoadenosine phosphosulfate reductase: cysH (STMUK_2935).
Step 4: Sulfite => Hydrogen sulfide. Hydrogen sulfide + 3 NADP+ + 3 H2O <=> Sulfite + 3 NADPH + 3 H+ (R00858, EC 1.8.1.2). Catalysed by sulfite reductase (NADPH) flavoprotein alpha-component: cysJ (STMUK_2937); sulfite reductase (NADPH) hemoprotein beta-component: cysI (STMUK_2936).

Further reactions
  Hydrogen sulfide => L-Cysteine. O-Acetyl-L-serine + Hydrogen sulfide <=> L-Cysteine + Acetate (R00897, EC 2.5.1.47). Catalysed by cysteine synthase: STMUK_0466, cysK (STMUK_2462).
  Links Tetrathionate and Thiosulfate. Tetrathionate + 2 e- <=> 2 Thiosulfate (R10150). Catalysed by tetrathionate reductase subunit A: ttrA (STMUK_1349); tetrathionate reductase subunit B: ttrB (STMUK_1351); tetrathionate reductase subunit C: ttrC (STMUK_1350).

This pathway is Sulfur cycle - Salmonella enterica subsp. enterica serovar Typhimurium UK-1.
KEGG pathway sej01320
Class: Pathway map

Sulfur is one of the six most common chemical elements CHNOPS that constitute living organisms. This map shows a biogeochemical cycle of sulfur compounds and how different microorganisms are responsible for chemical transformations under different environments including atmospheric, hydrospheric and lithospheric environments. Details of chemical reactions and responsible enzymes are shown in map00920 for Sulfur metabolism. Here chemical transformations are represented by KEGG modules, including sulfur reduction from elemental sulfur to hydrogen sulfide by sulfur-reducing bacteria and archaea, sulfide oxidation from hydrogen sulfide to elemental sulfur by sulfur-oxidizing phototrophs, sulfur oxidataion from thiosulfate to sulfate by sulfur-oxidizing chemotrophs, dissimilatory sulfate reduction by sulfate-reducing bacteria and archaea, and assimilatory sulfate reduction by both prokaryotes and eukaryotes excluding animals.

Modules complete in this genome
  Cysteine biosynthesis, serine => cysteine (M00021)
  Assimilatory sulfate reduction, sulfate => H2S (M00176)
